AGORA2 Helicobacter pylori B38: Flavonoid, isoflavonoid, and polyphenol metabolism
Organism: Helicobacter pylori B38
13 reactions and 8 genes.
Reactions are grouped by the subsystem they have in other AGORA2 strains.

reaction | equation | compartment | EC | gene rule | PMID
GCNCNR: Gamma-Coniceine reductase | gamma-Coniceine + Nicotinamide adenine dinucleotide phosphate - reduced ⇌ Coniine + Nicotinamide adenine dinucleotide phosphate | cytoplasm | - | WP_001169336.1 | -
HCCOAHCLT: hydroxycinnamoyl-CoA:anthocyanidin 3,5-diglucoside 5-O-glucoside-6-O-hydroxycinnamoyltransferase | Caffeoyl-CoA + Pelargonidin 3,5-di-beta-D-glucoside ⇌ Coenzyme A + proton + Pelargonidin 3-glucoside 5-caffeoylglucoside | cytoplasm | - | HELPY_RS03320 | -
HCCOAHCMLT: hydroxycinnamoyl-CoA:anthocyanidin 3,5-diglucoside 5-O-glucoside-6-O-hydroxycinnamoyltransferase | Caffeoyl-CoA + Delphinidin 3,5-diglucoside ⇌ Coenzyme A + Delphinidin 3-glucoside 5-caffoyl-glucoside + proton | cytoplasm | - | HELPY_RS03320 | -
HCCOAHCT: hydroxycinnamoyl-CoA:anthocyanidin 3,5-diglucoside 5-O-glucoside-6-O-hydroxycinnamoyltransferase | 4-coumaroyl-CoA(4-) + Pelargonidin 3,5-di-beta-D-glucoside ⇌ Pelargonidin 3-O-beta-D-glucoside 5-O-(6-coumaroyl-beta-D-glucoside) + Coenzyme A | cytoplasm | - | HELPY_RS03320 | -
HCLCOAHCT: hydroxycinnamoyl-CoA:anthocyanidin 3,5-diglucoside 5-O-glucoside-6-O-hydroxycinnamoyltransferase | 4-coumaroyl-CoA(4-) + Delphinidin 3,5-diglucoside ⇌ Delphinidin 3-O-beta-D-glucoside 5-O-(6-coumaroyl-beta-D-glucoside) + Coenzyme A | cytoplasm | - | HELPY_RS03320 | -
HCMLCOAHCLT: hydroxycinnamoyl-CoA:anthocyanidin 3,5-diglucoside 5-O-glucoside-6-O-hydroxycinnamoyltransferase | Caffeoyl-CoA + Cyanin ⇌ Cyanidin 3-glucoside 5-caffeoylglucoside + Coenzyme A + proton | cytoplasm | - | HELPY_RS03320 | -
HCMLCOAHCT: hydroxycinnamoyl-CoA:anthocyanidin 3,5-diglucoside 5-O-glucoside-6-O-hydroxycinnamoyltransferase | 4-coumaroyl-CoA(4-) + Cyanin ⇌ Cyanidin 3-O-beta-D-glucoside 5-O-(6-coumaroyl-beta-D-glucoside) + Coenzyme A | cytoplasm | - | HELPY_RS03320 | -
MCOAMT: Malonyl-CoA:anthranilate N-malonyltransferase | anthranilate + Malonyl-CoA ⇌ Coenzyme A + N-Malonylanthranilate | cytoplasm | - | HELPY_RS03615 | -
MDHHTMT: S-adenosyl-L-methionine:16-methoxy-2,3-dihydro-3-hydroxytabersonine N-methyltransferase | 16-Methoxy-2,3-dihydro-3-hydroxytabersonine + S-Adenosyl-L-methionine ⇌ S-Adenosyl-L-homocysteine + Deacetoxyvindoline + proton | cytoplasm | - | HELPY_RS01955 or WP_000062681.1 | -
SMTHFMT: S-Adenosyl-L-methionine:5,7,4-trihydroxyflavone 4-O-methyltransferase | S-Adenosyl-L-methionine + Apigenin ⇌ Acacetin + S-Adenosyl-L-homocysteine + proton | cytoplasm | - | HELPY_RS04850 | -
MNDLTOR: (R)-mandelate:NAD+ 2-oxidoreductase | Nicotinamide adenine dinucleotide + (R)-Mandelate ⇌ Benzoylformate + proton + Nicotinamide adenine dinucleotide - reduced | cytoplasm | - | HELPY_RS05630 or WP_000860908.1 | -
RCTRNLOR: (R)-(+)-Citronellal:NAD+ Oxidoreductase | Water + Nicotinamide adenine dinucleotide + (R)-(+)-Citronellal ⇌ Citronellate + 2 proton + Nicotinamide adenine dinucleotide - reduced | cytoplasm | - | HELPY_RS05630 or WP_000860908.1 | -
SCTRNLOR: (S)-(-)-Citronellal:NAD+ Oxidoreductase | Water + Nicotinamide adenine dinucleotide + (S)-3,7-Dimethyloct-6-enal ⇌ Citronellate + 2 proton + Nicotinamide adenine dinucleotide - reduced | cytoplasm | - | WP_000860908.1 or HELPY_RS05630 | -

Genes: WP_001169336.1, HELPY_RS03320, HELPY_RS03615, HELPY_RS01955, WP_000062681.1, HELPY_RS05630, WP_000860908.1, HELPY_RS04850